Reduced_model_CF_ZeLa_P4_Bio145 (LewisLabUCSD/iCHO3K): AMINOSUGAR METABOLISM
Organism: an organism or community that the file does not name
20 reactions and 17 genes.

reaction | equation | compartment | EC | gene rule | PMID
N-acetylgalactosamine kinase | atp c10h12n5o13p3 + n-acetyl-d-galactosamine -> H+ + adp c10h12n5o10p2 + n-acetyl-d-galactosamine 1-phosphate | cytosol | 2.7.1.157, 2.7.1.162 | Galk2 | -
UDP-N-acetylgalactosamine diphosphorylase | H+ + Uridine 5'-triphosphate + n-acetyl-d-galactosamine 1-phosphate -> diphosphate + udp-n-acetyl-d-galactosamine | cytosol | 2.7.7.83 | Uap1 or Uap1l1 | -
UDP-N-acetylglucosamine 4-epimerase | udp-n-acetyl-d-glucosamine <-> udp-n-acetyl-d-galactosamine | cytosol | 5.1.3.2, 5.1.3.7 | Gale or LOC100759306 | -
N-acetylgalactosamine kinase (ITP) | itp c10h11n4o14p3 + n-acetyl-d-galactosamine -> H+ + idp c10h11n4o11p2 + n-acetyl-d-galactosamine 1-phosphate | cytosol | - | Galk2 | -
N-acetylglucosamine kinase | atp c10h12n5o13p3 + n-acetyl-d-glucosamine -> H+ + adp c10h12n5o10p2 + n-acetyl-d-glucosamine 6-phosphate | cytosol | 2.7.1.59 | Nagk | -
phosphoacetylglucosamine mutase | n-acetyl-d-glucosamine 6-phosphate <-> n-acetyl-d-glucosamine 1-phosphate | cytosol | 5.4.2.3 | Pgm3 | -
UDP-N-acetylglucosamine diphosphorylase | H+ + Uridine 5'-triphosphate + n-acetyl-d-glucosamine 1-phosphate -> diphosphate + udp-n-acetyl-d-glucosamine | cytosol | 2.7.7.23 | Uap1 or Uap1l1 | -
UDP-N-acetyl-D-glucosamine 2-epimerase (Hydrolysis) | h2o + udp-n-acetyl-d-glucosamine -> H+ + udp c9h11n2o12p2 + n-acetyl-d-mannosamine | cytosol | - | Gne | -
N-acetyl-D-mannosamine kinase | atp c10h12n5o13p3 + n-acetyl-d-mannosamine -> H+ + adp c10h12n5o10p2 + n-acetyl-d-mannosamine 6-phosphate | cytosol | 2.7.1.60 | Gne or Nagk | -
N-Acetylneuraminate 9-phosphate pyruvate-lyase (pyruvate-phosphorylating) | h2o + phosphoenolpyruvate + n-acetyl-d-mannosamine 6-phosphate -> phosphate + n-acetylneuraminate 9-phosphate | cytosol | 2.5.1.57 | Nans | -
N-Acetylneuraminate 9-phosphate phosphohydrolase | h2o + n-acetylneuraminate 9-phosphate -> phosphate + n-acetylneuraminate | cytosol | 3.1.3.29 | Nanp | -
CMP sialic acid synthase | ctp c9h12n3o14p3 + n-acetylneuraminate -> diphosphate + cmp-n-acetylneuraminate | cytosol | - | Cmas | -
N-Acetylneuraminate 9-phosphate pyruvate-lyase (pyruvate-phosphorylating) | h2o + phosphoenolpyruvate + d-mannose 6-phosphate -> phosphate + 2-keto-3-deoxy-d-glycero-d-galactononic acid 9-phosphate | cytosol | - | Nans | -
2-keto-3deoxy-D-glycero-D-galactononic acid phosphohydrolase | h2o + 2-keto-3-deoxy-d-glycero-d-galactononic acid 9-phosphate -> phosphate + 2-keto-3-deoxy-d-glycero-d-galactononic acid | cytosol | - | - | -
CMP sialic acid synthase, nuclear | n-acetylneuraminate + ctp c9h12n3o14p3 -> diphosphate + cmp-n-acetylneuraminate | nucleus | 2.7.7.43 | Cmas | -
UDP-D-Glucuronate Carboxy-Lyase (UDP-D-Xylose-Forming) | H+ + udp-d-glucuronate -> co2 + udp-d-xylose | endoplasmic reticulum | - | Uxs1 | -
GDP-L-fucose:NADP+ 4-oxidoreductase (3,5-epimerizing) Fructose and mannose metabolism EC:1.1.1.271 | H+ + NADH + gdp-4-dehydro-6-deoxy-d-mannose -> NAD+ + gdp-l-fucose | cytosol | 1.1.1.271 | Gfus | -
N-acetylglucosamine-6-phosphate synthase | acetyl-coa + d-glucosamine 6-phosphate -> H+ + CoA + n-acetyl-d-glucosamine 6-phosphate | cytosol | - | Gnpnat1 | -
glucosamine-6-phosphate deaminase | h2o + d-glucosamine 6-phosphate -> ammonium + d-fructose 6-phosphate | cytosol | 3.5.99.6 | Gnpda2 or Gnpda1 | -
glutamine-fructose-6-phosphate transaminase | l-glutamine + d-fructose 6-phosphate -> l-glutamate(1-) + d-glucosamine 6-phosphate | cytosol | 2.6.1.16 | Gfpt2 | -

Genes: Galk2, Gnpnat1, Nagk, Pgm3, Nans, Nanp, Gne, Cmas, Gnpda2, Gnpda1, Gfpt2, Uxs1, Gfus, Gale, LOC100759306, Uap1, Uap1l1